Serinicoccus-marinus (paromita98/RECONSTRUCTION-OF-GENOME-SCALE-METABOLIC-MODEL): wax esters biosynthesis II
Organism: Serinicoccus marinus
33 reactions and 1 gene.

- ATP + CoA + Butyrate → PPi + H+ + AMP + Butyryl-CoA in the cytosol. Butanoate:CoA ligase (AMP-forming) (EC 6.2.1.3), encoded by NZ_CP043808_1_2898746_2900320.
- ATP + CoA + Palmitate → PPi + H+ + AMP + Palmitoyl-CoA in the cytosol. Palmitate:CoA ligase (AMP-forming) (EC 6.2.1.3), encoded by NZ_CP043808_1_2898746_2900320.
- ATP + CoA + fa1 → PPi + AMP + fa1coa in the cytosol. FACOAL140(ISO) (EC 6.2.1.3), encoded by NZ_CP043808_1_2898746_2900320.
- ATP + CoA + fa4 → PPi + AMP + fa4coa in the cytosol. FACOAL150(anteiso) (EC 6.2.1.3), encoded by NZ_CP043808_1_2898746_2900320.
- ATP + CoA + fa3 → PPi + AMP + fa3coa in the cytosol. FACOAL150(ISO) (EC 6.2.1.3), encoded by NZ_CP043808_1_2898746_2900320.
- ATP + CoA + fa6 → PPi + AMP + fa6coa in the cytosol. FACOAL160(ISO) (EC 6.2.1.3), encoded by NZ_CP043808_1_2898746_2900320.
- ATP + CoA + fa12 → PPi + AMP + fa12coa in the cytosol. FACOAL170(anteiso) (EC 6.2.1.3), encoded by NZ_CP043808_1_2898746_2900320.
- ATP + CoA + fa11 → PPi + AMP + fa11coa in the cytosol. FACOAL170(ISO) (EC 6.2.1.3), encoded by NZ_CP043808_1_2898746_2900320.
- ATP + CoA + Myristic acid → PPi + H+ + AMP + Myristoyl-CoA in the cytosol. acyl-coenzyme A ligase (EC 6.2.1.3), encoded by NZ_CP043808_1_2898746_2900320.
- ATP [cytosol] + CoA [cytosol] + H+ [extracellular space] + Decanoate [extracellular space] → PPi [cytosol] + 2 H+ [cytosol] + AMP [cytosol] + Decanoyl-CoA [cytosol]. fatty-acid-CoA ligase (decanoate transport via vectoral Co-A coupling) (EC 6.2.1.3), encoded by NZ_CP043808_1_2898746_2900320.
- ATP [cytosol] + CoA [cytosol] + H+ [extracellular space] + ddca [extracellular space] → PPi [cytosol] + 2 H+ [cytosol] + AMP [cytosol] + Lauroyl-CoA [cytosol]. fatty-acid-CoA ligase (dodecanoate transport via vectoral Co-A coupling) (EC 6.2.1.3), encoded by NZ_CP043808_1_2898746_2900320.
- ATP [cytosol] + CoA [cytosol] + H+ [extracellular space] + Myristic acid [extracellular space] → PPi [cytosol] + 2 H+ [cytosol] + AMP [cytosol] + Myristoyl-CoA [cytosol]. fatty-acid-CoA ligase (tetradecanoate transport via vectoral Co-A coupling) (EC 6.2.1.3), encoded by NZ_CP043808_1_2898746_2900320.
- ATP [cytosol] + CoA [cytosol] + H+ [extracellular space] + tetradecenoate [extracellular space] → PPi [cytosol] + H+ [cytosol] + AMP [cytosol] + Tetradecenoyl-CoA [cytosol]. fatty-acid-CoA ligase (tetradecenoate transport via vectoral Co-A coupling) (EC 6.2.1.3), encoded by NZ_CP043808_1_2898746_2900320.
- ATP [cytosol] + CoA [cytosol] + H+ [extracellular space] + Palmitate [extracellular space] → PPi [cytosol] + 2 H+ [cytosol] + AMP [cytosol] + Palmitoyl-CoA [cytosol]. fatty-acid-CoA ligase (hexadecanoate transport via vectoral Co-A coupling) (EC 6.2.1.3), encoded by NZ_CP043808_1_2898746_2900320.
- ATP [cytosol] + CoA [cytosol] + H+ [extracellular space] + hexadecenoate [extracellular space] → PPi [cytosol] + H+ [cytosol] + AMP [cytosol] + Hexadecenoyl-CoA [cytosol]. fatty-acid-CoA ligase (hexadecenoate transport via vectoral Co-A coupling) (EC 6.2.1.3), encoded by NZ_CP043808_1_2898746_2900320.
- ATP [cytosol] + CoA [cytosol] + H+ [extracellular space] + ocdca [extracellular space] → PPi [cytosol] + 2 H+ [cytosol] + AMP [cytosol] + strcoa [cytosol]. fatty-acid-CoA ligase (octadecanoate transport via vectoral Co-A coupling) (EC 6.2.1.3), encoded by NZ_CP043808_1_2898746_2900320.
- ATP [cytosol] + CoA [cytosol] + H+ [extracellular space] + octadecenoate [extracellular space] → PPi [cytosol] + H+ [cytosol] + AMP [cytosol] + Octadecenoyl-CoA [cytosol]. fatty-acid-CoA ligase (octadecenoate transport via vectoral Co-A coupling) (EC 6.2.1.3), encoded by NZ_CP043808_1_2898746_2900320.
- ATP [cytosol] + CoA [cytosol] + H+ [extracellular space] + Hexanoate [extracellular space] → PPi [cytosol] + 2 H+ [cytosol] + AMP [cytosol] + Hexanoyl-CoA [cytosol]. fatty-acid-CoA ligase (hexanoate transport via vectoral Co-A coupling) (EC 6.2.1.3), encoded by NZ_CP043808_1_2898746_2900320.
- ATP [cytosol] + CoA [cytosol] + H+ [extracellular space] + octanoate [extracellular space] → PPi [cytosol] + 2 H+ [cytosol] + AMP [cytosol] + Octanoyl-CoA [cytosol]. fatty-acid-CoA ligase (octanoate transport via vectoral Co-A coupling) (EC 6.2.1.3), encoded by NZ_CP043808_1_2898746_2900320.
- ATP + CoA + octanoate → PPi + H+ + AMP + Octanoyl-CoA in the cytosol. octanoyl-CoA ligase (EC 6.2.1.3), encoded by NZ_CP043808_1_2898746_2900320.
- ATP + CoA + octadecynoate → PPi + AMP + Octadecynoyl-CoA in the cytosol. fatty-acid--CoA ligase (octadecynoate) (EC 6.2.1.3), encoded by NZ_CP043808_1_2898746_2900320.
- ATP + CoA + ocdca → PPi + H+ + AMP + strcoa in the cytosol. acyl-coenzyme A ligase (EC 6.2.1.3), encoded by NZ_CP043808_1_2898746_2900320.
- ATP + CoA + ddca → PPi + H+ + AMP + Lauroyl-CoA in the cytosol. acyl-coenzyme A ligase (EC 6.2.1.3), encoded by NZ_CP043808_1_2898746_2900320.
- ATP + CoA + Decanoate → PPi + H+ + AMP + Decanoyl-CoA in the cytosol. fatty-acid--CoA ligase (decanoate), peroxisomal (EC 6.2.1.3), encoded by NZ_CP043808_1_2898746_2900320.
- ATP + CoA + Fatty acid (Iso-C16:1) ⇌ PPi + H+ + AMP + Iso-C16:1 CoA in the cytosol. fatty-acid--CoA ligase (Iso-C16:1) (EC 6.2.1.3), encoded by NZ_CP043808_1_2898746_2900320.
- ATP + CoA + Fatty acid (Anteiso-C17:1) ⇌ PPi + H+ + AMP + Anteiso-C17:1 CoA in the cytosol. fatty-acid--CoA ligase (anteiso-C17:1) (EC 6.2.1.3), encoded by NZ_CP043808_1_2898746_2900320.
- ATP + CoA + Fatty acid (Iso-C17:1) ⇌ PPi + H+ + AMP + Iso-C17:1 CoA in the cytosol. fatty-acid--CoA ligase (Iso-C17:1) (EC 6.2.1.3), encoded by NZ_CP043808_1_2898746_2900320.
- ATP + CoA + fa1 → PPi + AMP + Iso-C14:0 CoA in the cytosol. fatty-acid--CoA ligase (Iso-C14:0) (EC 6.2.1.3), encoded by NZ_CP043808_1_2898746_2900320.
- ATP + CoA + fa4 → PPi + AMP + Anteiso-C15:0 CoA in the cytosol. fatty-acid--CoA ligase (anteiso-C15:0) (EC 6.2.1.3), encoded by NZ_CP043808_1_2898746_2900320.
- ATP + CoA + fa3 → PPi + AMP + Iso-C15:0 CoA in the cytosol. fatty-acid--CoA ligase (Iso-C15:0) (EC 6.2.1.3), encoded by NZ_CP043808_1_2898746_2900320.
- ATP + CoA + fa6 → PPi + AMP + Iso-C16:0 CoA in the cytosol. fatty-acid--CoA ligase (Iso-C16:0) (EC 6.2.1.3), encoded by NZ_CP043808_1_2898746_2900320.
- ATP + CoA + fa11 → PPi + AMP + Iso-C17:0 CoA in the cytosol. fatty-acid--CoA ligase (Iso-C17:0) (EC 6.2.1.3), encoded by NZ_CP043808_1_2898746_2900320.
- ATP + CoA + Oleate → PPi + H+ + AMP + cis-octadec-9-enoyl-coa in the cytosol. acyl coa transferase (c18:1(c9)) (EC 6.2.1.3), encoded by NZ_CP043808_1_2898746_2900320.